A KEGG organism pathway
Organism: Mycobacterium tuberculosis variant microti (Prokaryotes > Bacteria > Actinomycetota > Mycobacterium)
Genes are placed on KEGG's reference pathway by orthology. The organism may not use every step.

Reactions
UDP-glucose <=> UDP-glucuronate. UDP-glucose + H2O + 2 NAD+ <=> UDP-glucuronate + 2 NADH + 2 H+ (R00286, EC 1.1.1.22). Catalysed by UDPglucose 6-dehydrogenase: RN08_0365.
D-Xylulose <=> D-Xylulose 5-phosphate. ATP + D-Xylulose <=> ADP + D-Xylulose 5-phosphate (R01639, EC 2.7.1.17). Catalysed by xylulokinase: RN08_0810.
D-Glucose 1-phosphate => UDP-glucose. UTP + D-Glucose 1-phosphate <=> Diphosphate + UDP-glucose (R00289, EC 2.7.7.9). Catalysed by UTP--glucose-1-phosphate uridylyltransferase: RN08_1109.
D-Ribulose 5-phosphate <=> D-Xylulose 5-phosphate (R01529, EC 5.1.3.1). Catalysed by ribulose-phosphate 3-epimerase: RN08_1574, RN08_1575.
D-Ribulose 1-phosphate <=> Glycerone phosphate + Glycolaldehyde (R12696, EC 4.1.2.17). Catalysed by L-fuculose-phosphate aldolase: RN08_0808.

Name of this pathway: Pentose and glucuronate interconversions - Mycobacterium tuberculosis variant microti
KEGG pathway mmic00040
Class: Metabolism > Carbohydrate metabolism
